Glutathione metabolism in Geobacillus thermodenitrificans (strain NG80-2)
Subsystem of Path2Models BMID000000141494, a genome-scale metabolic model of Geobacillus thermodenitrificans (strain NG80-2). It holds 15 reactions and 16 genes.
The model assigns no subsystems; reactions are grouped by the KEGG pathway of their KEGG reaction, so a group may be only a fragment of its pathway. Arrows are two-way because the pipeline did not curate directions.

reaction | equation | compartment | EC | gene rule | PMID
MNXR2793_i: 6-phospho-D-gluconate:NADP+ 2-oxidoreductase (decarboxylating) | CO(2) + D-ribulose 5-phosphate(2-) + NADPH <-> 6-phosphonatooxy-D-gluconate + NADP(+) | intracellular | 1.1.1.-, 1.1.1.44 | GTNG_2289 or MetaCyc_GIXT_2367_MONOMER | -
MNXR2456_i: D-glucose-6-phosphate:NADP+ 1-oxidoreductase | H(+) + 6-O-phosphono-D-glucono-1,5-lactone + NADPH <-> NADP(+) + beta-D-glucose 6-phosphate(2-) | intracellular | 1.1.1.49 | GTNG_2264 or MetaCyc_GIXT_2342_MONOMER | -
MNXR31729_i: Isocitrate:NADP+ oxidoreductase (decarboxylating) | CO(2) + 2-oxoglutarate + NADPH <-> NADP(+) + isocitrate(3-) | intracellular | 1.1.1.42 | GTNG_2659 | -
MNXR2826_i: glutathione:NADP+ oxidoreductase | H(+) + glutathione disulfide(2-) + NADPH <-> NADP(+) + 2 glutathione | intracellular | 1.6.4.2, 1.8.1.7 | MetaCyc_GIXT_997_MONOMER | -
MNXR2828_i: glutathione:hydrogen-peroxide oxidoreductase | hydrogen peroxide + 2 glutathione <-> glutathione disulfide(2-) + 2 H2O | intracellular | 1.11.1.9 | GTNG_1678 or GTNG_2996 or MetaCyc_GIXT_1757_MONOMER or MetaCyc_GIXT_3091_MONOMER | -
MNXR59453_i: glutathione:lipid-hydroperoxide oxidoreductase | lipid + glutathione disulfide(2-) + 2 H2O <-> alkyl hydroperoxide + 2 glutathione | intracellular | 1.11.1.12 | MetaCyc_GIXT_1757_MONOMER or MetaCyc_GIXT_3091_MONOMER | -
MNXR31648_i: glutathione gamma-glutamylaminopeptidase | H2O + glutathione <-> L-cysteinylglycine + L-glutamate | intracellular | 2.3.2.2, 3.4.11.4, 3.4.19.13 | GTNG_3280 | -
MNXR54737_i: glutathione:L-amino-acid 5-glutamyltransferase | H(+) + an L-amino acid + glutathione <-> 5-L-glutamyl amino acid + L-cysteinylglycine | intracellular | 2.3.2.2 | GTNG_3280 | -
MNXR718_i: L-cysteinylglycine dipeptidase | H2O + L-cysteinylglycine <-> glycine + L-cysteine zwitterion | intracellular | 3.4.11.1, 3.4.11.2, 3.4.11.23, 3.4.13.-, 3.4.13.18, 3.4.13.3 | GTNG_2899 | -
MNXR15854_i: R04951 | H2O + R-S-Cysteinylglycine <-> S-alkyl-L-cysteine + glycine | intracellular | 3.4.11.1, 3.4.11.2, 3.4.11.23, 3.4.13.- | GTNG_2899 | -
MNXR48635_i: (5-Glutamyl)-peptide:amino-acid 5-glutamyltransferase | H2O + R-S-Glutathione <-> H(+) + R-S-Cysteinylglycine + L-glutamate | intracellular | 2.3.2.2 | GTNG_3280 | -
MNXR51629_i: RX:glutathione R-transferase | hexyl group + R-S-Glutathione <-> glutathione + RX | intracellular | 2.5.1.18 | GTNG_3497 | -
MNXR4895_i: S-adenosylmethioninamine:spermidine 3-aminopropyltransferase | H(+) + 5'-S-methyl-5'-thioadenosine + spermine(4+) <-> spermidine(3+) + S-adenosylmethioninaminium | intracellular | 2.5.1.16, 2.5.1.22 | GTNG_1637 or GTNG_3350 | -
MNXR4892_i: S-adenosylmethioninamine:putrescine 3-aminopropyltransferase | H(+) + spermidine(3+) + 5'-S-methyl-5'-thioadenosine <-> putrescine + S-adenosylmethioninaminium | intracellular | 2.5.1.16 | GTNG_1637 or GTNG_3350 or MetaCyc_GIXT_3442_MONOMER | -
MNXR60752_i: S-adenosylmethioninamine:cadaverine 3-aminopropyltransferase | H(+) + 5'-S-methyl-5'-thioadenosine + aminopropylcadaverine <-> S-adenosylmethioninaminium + cadaverine | intracellular | 2.5.1.16 | GTNG_1637 or GTNG_3350 | -